lane122s000605_bin.3.p (franciscozorrilla/soil_auxo): Fatty Acid Metabolism
Organism: an organism or community that the file does not name
4 reactions.
The model file names no subsystems; reactions are grouped by the subsystem or pathway that their identifiers have in BiGG, VMH, KEGG or MetaCyc, so a group may be only a fragment of its pathway.

1. Fatty acid oxidation (tetradecanoate)
   ATP + 7 CoA + 6 FAD + 6 H2O + 6 NAD+ + Tetradecanoate (n-C14:0) → 7 Acetyl-CoA + AMP + 6 FADH2 + 6 H+ + 6 NADH + Diphosphate  (cytosol)
   MetaNetX MNXR99245

2. FAO11
   ATP + 8 CoA + 6 FAD + 7 H2O + Hexadecenoate (n-C16:1) + 7 NAD+ → 8 Acetyl-CoA + AMP + 6 FADH2 + 7 H+ + 7 NADH + Diphosphate  (cytosol)
   MetaNetX MNXR99247

3. Fatty acid synthase  n C100, EC 2.3.1.85
   3 H+ + Malonyl CoA + 2 NADPH + Octanoate (n-C8:0) → CO2 + CoA + Decanoate (n-C10:0) + H2O + 2 NADP+  (cytosol)
   MetaNetX MNXR99382

4. Fatty acid synthase  n C120, EC 2.3.1.85
   Decanoate (n-C10:0) + 3 H+ + Malonyl CoA + 2 NADPH → CO2 + CoA + Dodecanoate (n-C12:0) + H2O + 2 NADP+  (cytosol)
   MetaNetX MNXR99386